722438.5 (emmamglass/Bacterial_Pathogens_GENRE_Database), a genome-scale metabolic model of Mycoplasmoides pneumoniae FH: subsystems with one or two reactions
The model file names no subsystems; reactions are grouped by the subsystem or pathway that their identifiers have in BiGG, VMH, KEGG or MetaCyc, so a group may be only a fragment of its pathway.
The model names genes by KEGG entries, such as dex:HWD60_13890. These are probably homologs, not this organism's own genes.

1. Probable Enoyl-Coa Hydratase/Isomerase, EC 4.2.1.-, 4.2.1.17, 4.2.1.55
   Crotonyl-CoA + H2O <=> (S)-3-Hydroxybutyryl-CoA  (cytosol)
   Genes: dex:HWD60_13890
2. primary_alcohol:NAD+ oxidoreductase, EC 1.1.1.1, 1.1.1.71
   1-Alcohol + NAD <=> RCHO + NADH + H+  (cytosol)
   Genes: phb:HYN04_09505
Subsystem: Fatty Acid Degradation

1. 3-Hydroxypropionyl-CoA hydro-lyase, EC 4.2.1.116, 4.2.1.17
   3-Hydroxypropanoyl-CoA <=> Acrylyl-CoA + H2O  (cytosol)
   Genes: dex:HWD60_13890
Subsystem: beta-Alanine metabolism

1. Atech2, EC 4.2.1.119, 4.2.1.17, 4.2.1.55
   3-Hydroxybutanoyl-CoA <=> H2O + Crotonyl-CoA  (cytosol)
   Genes: dex:HWD60_13890
Subsystem: unsaturated, even numbered fatty acid beta-oxidation

1. Transketolase, Putative, EC 2.2.1.1
   D-fructose-6-phosphate + Glyceraldehyde3-phosphate <=> D-Xylulose5-phosphate + D-Erythrose4-phosphate  (cytosol)
   Genes: mpm:MPNA0820
2. Sedoheptulose 1,7-Bisphosphate D-Glyceraldehyde-3-Phosphate-Lyase, EC 4.1.2.-, 4.1.2.13
   Glycerone-phosphate + D-Erythrose4-phosphate <=> Sedoheptulose 1,7-bisphosphate  (cytosol)
   Genes: mpm:MPNA0250
Subsystem: Carbon fixation in photosynthetic organisms

1. Trichloroethanol:NAD+ oxidoreductase, EC 1.1.1.1
   NADH + Chloral hydrate + H+ <=> NAD + Trichloroethanol + H2O  (cytosol)
   Genes: phb:HYN04_09505
Subsystem: Metabolism of xenobiotics by cytochrome P450

1. Alcohol:Nad+ Oxidoreductase, EC 1.1.1.1
   (2-Naphthyl)methanol + NAD <=> 2-Naphthaldehyde + NADH + H+  (cytosol)
   Genes: phb:HYN04_09505
2. 1-Hydroxymethylnaphthalene:Nad+ Oxidoreductase, EC 1.1.1.1
   1-Naphthalenemethanol + NAD <=> 1-Naphthaldehyde + NADH + H+  (cytosol)
   Genes: phb:HYN04_09505
Subsystem: Naphthalene degradation

1. 3,4-Dihydroxyphenylglycolaldehyde Reductase, EC 1.1.1.1
   3,4-Dihydroxymandelaldehyde + NADH + H+ <=> 3,4-Dihydroxyphenylethyleneglycol + NAD  (cytosol)
   Genes: phb:HYN04_09505
Subsystem: Tyrosine metabolism

1. Retinol Dehydrogenase, EC 1.1.1.1, 1.1.1.105
   Retinol + NAD <=> Retinal + NADH + H+  (cytosol)
   Genes: phb:HYN04_09505
Subsystem: Retinol metabolism

1. Pyruvate Dehydrogenase, EC 1.2.1.-, 1.2.1.M10, 1.2.4.1
   Pyruvate + NAD + CoA <=> CO2 + Acetyl-CoA + NADH  (cytosol)
   Genes: mpj:MPNE_0452 or mpn:MPN391 or mpn:MPN392 or mpn:MPN393
Subsystem: pyruvate fermentation to acetate and lactate I

1. Aminomethyltransferase, EC 1.4.4.2, 1.8.1.4, 2.1.2.10
   NAD + Glycine + Tetrahydrofolate <=> NH3 + 5-10-Methylenetetrahydrofolate + NADH + CO2  (cytosol)
   Genes: mpj:MPNE_0452
Subsystem: Glyoxylate and dicarboxylate metabolism

1. 2-Oxoglutarate dehydrogenase complex, EC 1.2.1.M9, 1.2.4.2, 1.8.1.4
   2-Oxoglutarate + NAD + CoA <=> Succinyl-CoA + NADH + CO2  (cytosol)
   Genes: mpj:MPNE_0452
Subsystem: superpathway of cytosolic glycolysis (plants), pyruvate dehydrogenase and TCA cycle

1. Acetyl-Coa:Phosphate Acetyltransferase, EC 2.3.1.8
   Phosphate + Acetyl-CoA <=> Acetylphosphate + CoA  (cytosol)
   Genes: mpj:MPNE_0501
2. Acetate Kinase (Ec:2.7.2.1), EC 2.7.2.15
   Acetate + ATP <=> ADP + Acetylphosphate  (cytosol)
   Genes: mpm:MPNA5330
Subsystem: Taurine and hypotaurine metabolism

1. L-arogenate:2-oxoglutarate aminotransferase, EC 2.6.1.57, 2.6.1.78
   Oxaloacetate + Pretyrosine <=> L-Aspartate + Prephenate  (cytosol)
   Genes: mdv:C5Q96_00430
2. ANPRT, EC 2.4.2.18
   Anthranilate + PRPP => N-5-phosphoribosyl-anthranilate + PPi + H+  (cytosol)
   Genes: daa:AKL17_1428
Subsystem: Phenylalanine, tyrosine and tryptophan biosynthesis

1. Phosphoenolpyruvate:glycerone phosphotransferase, EC 2.7.1.121
   Phosphoenolpyruvate + Glycerone => Pyruvate + Glycerone-phosphate  (cytosol)
   Genes: amy:ADJ76_02425
Subsystem: glycerol degradation V

1. rxn07486, EC 2.7.1.69
   L-Ascorbate + Protein N-pros-phosphohistidine <=> L-Ascorbate 6-phosphate + Protein histidine  (cytosol)
   Genes: mpn:MPN496 or mpn:MPN494 or mpm:MPNA4950
Subsystem: Ascorbate and aldarate metabolism

1. Adenylyl-Molybdopterin:Molybdate Molybdate Transferase (Amp-Forming), EC 2.10.1.1
   Molybdate + 5'-O-{[({[(5aR,8R,9aR)-2-amino-4-oxo-6-sulfanyl-7-sulfido-3,5,5a,8,9a,10-hexahydro-4H-pyrano[3,2-g]pteridin-8-yl]methoxy}phosphinato)oxy]phosphinato}adenosine + H+ <=> Mo-molybdopterin + H2O + AMP  (cytosol)
   Genes: aai:AARI_04680 or iva:Isova_2221
Subsystem: molybdenum cofactor biosynthesis

1. GDPmannose:dolichyl-phosphate O-beta-D-mannosyltransferase, EC 2.4.1.83
   GDP-mannose + Dolichyl phosphate + H+ <=> Dolichyl phosphate D-mannose + GDP  (cytosol)
   Genes: nir:NSED_09940
Subsystem: N-Glycan biosynthesis

1. ATP:carbamate phosphotransferase, EC 2.7.2.2
   Carbamate + ATP <=> ADP + Carbamoylphosphate  (cytosol)
   Genes: mpn:MPN307 or haxi:HAALTHF_04080n
2. Nitrous-Oxide:Ferricytochrome-C Oxidoreductase, EC 1.7.2.5
   2 NO + AH2 <=> Nitrous oxide + H2O + A  (cytosol)
   Genes: nfn:NFRAN_0546
Subsystem: Nitrogen metabolism

1. pyridoxine 5'-phosphate synthase, EC 2.6.99.2
   3-Amino-2-oxopropyl phosphate + 1-deoxy-D-xylulose5-phosphate => Pyridoxine phosphate + 2 H2O + Phosphate + H+  (cytosol)
   Genes: tmai:FVE67_08010
2. Atp:Pyridoxine 5'-Phosphotransferase, EC 2.7.1.-, 2.7.1.35
   Pyridoxol + ATP <=> ADP + H+ + Pyridoxine phosphate  (cytosol)
Subsystem: Vitamin B6 metabolism

1. vanillin:NAD oxidoreductase, EC 1.2.1.67
   Vanillin + H2O + NAD <=> Vanillate + NADH + 2 H+  (cytosol)
   Genes: pstg:E8M01_18255
2. Acylamide aminohydrolase, EC 3.5.1.4
   Benzamide + H2O => Benzoate + NH3  (cytosol)
   Genes: lagg:B0E33_10030
Subsystem: Aminobenzoate degradation

1. 3'-Phospho-5'-Adenylyl Sulfate 3'-Phosphohydrolase, EC 3.1.3.7
   H2O + 3-phosphoadenylylsulfate => Phosphate + APS  (cytosol)
   Genes: mpn:MPN140 or mpn:MPN549
Subsystem: Sulfur metabolism

1. ATP:lipoate adenylyltransferase, EC 2.7.7.63
   (R)-Lipoic acid + ATP => PPi + Lipoyl-AMP  (cytosol)
   Genes: mpj:MPNE_0451
2. rxn07585, EC 2.7.7.63
   Lipoyl-AMP + Apoprotein <=> Protein N6-(lipoyl)lysine + AMP + 2 H+  (cytosol)
   Genes: mpj:MPNE_0451
Subsystem: Lipoic acid metabolism

1. 1-deoxy-1-imino-D-erythrose 4-phosphate synthase, EC 2.2.1.1
   Aminofructose 6-phosphate + ribose-5-phosphate <=> Iminoerythrose 4-phosphate + Sedoheptulose7-phosphate  (cytosol)
   Genes: mpm:MPNA0820
Subsystem: Biosynthesis of ansamycins

1. UDP-N-acetylmuramoyl-L-alanyl-D-glutamyl-meso-2,6-diaminopimeloyl-D-alanyl-D-alanine synthetase, EC 6.3.2.10, 6.3.2.15
   Ala-Ala + UDP-N-acetylmuramoyl-L-alanyl-D-gamma-glutamyl-meso-2-6-diaminopimelate + ATP <=> UDP-N-acetylmuramoyl-L-alanyl-D-glutamyl-6-carboxy-L-lysyl-D-alanyl- D-alanine + ADP + Phosphate + H+  (cytosol)
   Genes: thu:AC731_011185
Subsystem: Lysine biosynthesis

1. Udp-N-Acetylmuramoyl-L-Alanyl-D-Glutamyl-L-Lysine:Alanyl-D-Alanine Ligase (Adp-Forming), EC 6.3.2.10
   UDP-N-acetylmuramoyl-L-alanyl-D-glutamyl-L-lysine + ATP + Ala-Ala <=> UDP-N-acetylmuramoyl-L-alanyl-D-glutamyl-L-lysyl-D-alanyl-D-alanine + ADP + Phosphate + H+  (cytosol)
   Genes: thu:AC731_011185
Subsystem: Peptidoglycan biosynthesis

1. Complex_II, EC 1.3.5.1
   Q + Succinate <=> QH2 + Fumarate  (cytosol)
   Genes: lpl:lp_3491
Subsystem: Citrate cycle (TCA cycle)

1. Acylneuraminyl hydrolase, EC 3.2.1.18
   Cerebroside + 5-acetamido-3,5-dideoxy-D-glycero-beta-D-galacto-non-2-ulopyranosonate <=> GM4 + H2O  (cytosol)
   Genes: bbp:BBPR_1793
Subsystem: Sphingolipid metabolism

1. 2-C-methyl-D-erythritol 2,4-cyclodiphosphate synthase, EC 4.6.1.12
   2-C-methyl-D-erythritol2-4-cyclodiphosphate + CMP => 2-phospho-4--cytidine5-diphospho-2-C-methyl-D-erythritol  (cytosol)
   Genes: tta:Theth_0375
Subsystem: Terpenoid backbone biosynthesis

1. CoA:apo-[acyl-carrier-protein] pantetheinephosphotransferase, EC 2.7.8.-, 2.7.8.7
   apo-ACP + CoA <=> Adenosine 3-5-bisphosphate + ACP  (cytosol)
   Genes: mpn:MPN298
Subsystem: Pantothenate and CoA biosynthesis

1. Acrylamidase, EC 3.5.1.4
   Acrylamide + H2O => Acrylate + NH3  (cytosol)
   Genes: lagg:B0E33_10030
Subsystem: Styrene degradation

1. Indole Acetamide Hydrolase, EC 3.5.1.4
   Indole-3-acetamide + H2O => Indoleacetate + NH3  (cytosol)
   Genes: lagg:B0E33_10030
Subsystem: Tryptophan metabolism

1. Tetrahydrofolyl-[Glu](n):L-glutamate gamma-ligase (ADP-forming), EC 6.3.2.17
   ATP + L-Glutamate <=> ADP + Phosphate + THF-L-glutamate  (cytosol)
2. Tetrahydropteroyl-Poly-Gamma-Glutamate Gamma-Glutamylhydrolase, EC 3.4.19.9
   THF-L-glutamate <=> Poly-L-glutamate + Tetrahydrofolate  (cytosol)
Subsystem: Folate biosynthesis

1. R09996
   2 NO <=> N2 + O2  (cytosol)
Subsystem: nitrite-dependent anaerobic methane oxidation

1. type III pantothenate kinase, EC 2.7.1.33
   ADP + H+ => PAN + ATP  (cytosol)
Subsystem: superpathway of coenzyme A biosynthesis III (mammals)

1. benzene-1,4-diol synthase, EC 3.5.4.-
   p-Aminophenol + H2O + H+ <=> NH3 + Quinol  (cytosol)
Subsystem: 4-aminophenol degradation

1. CDPdiacylglycerol:myo-inositol 3-phosphatidyltransferase, EC 2.7.8.11
   L-Inositol + CDP-diacylglycerol <=> 1-Phosphatidyl-myo-inositol + CMP + H+  (cytosol)
2. ATP:myo-inositol 1-phosphotransferase, EC 2.7.1.64
   L-Inositol + ATP <=> Inositol 1-phosphate + ADP + H+  (cytosol)
Subsystem: Inositol phosphate metabolism

1. rxn45744_c
   (2S)-2,3-bis{[(3R,7R,11R)-3,7,11,15-tetramethylhexadecyl]oxy}propyl phosphate + 16 Oxidized-ferredoxins <=> 2,3-Bis-O-(geranylgeranyl)glycerol 1-phosphate + 16 H+ + 16 Reduced-ferredoxins  (cytosol)
2. rxn46348_c, EC 1.3.1.101
   8 NAD(P)+ + (2S)-2,3-bis{[(3R,7R,11R)-3,7,11,15-tetramethylhexadecyl]oxy}propyl phosphate <=> 8 H+ + 2,3-Bis-O-(geranylgeranyl)glycerol 1-phosphate + 8 NADH-P-OR-NOP  (cytosol)
Subsystem: archaetidylserine and archaetidylethanolamine biosynthesis

1. L-Aspartase, EC 3.5.1.38, 4.3.1.1
   L-Aspartate <=> NH3 + Fumarate  (cytosol)
Subsystem: superpathway of L-aspartate and L-asparagine biosynthesis

1. L-Asparagine Hydro-Lyase (3-Cyanoalanine-Forming), EC 4.2.1.65
   L-Asparagine <=> L-3-Cyanoalanine + H2O  (cytosol)
2. L-cysteine hydrogen-sulfide-lyase (adding HCN), EC 4.4.1.9
   L-Cysteine + HCN <=> H2S + H+ + L-3-Cyanoalanine  (cytosol)
Subsystem: Cyanoamino acid metabolism

1. rxn40612_c, EC 2.7.8.24
   CDP-DAG + Choline <=> CMP + H+  (cytosol)
2. Phosphatidylcholine Synthase, EC 2.7.8.24
   Choline + CDP-DAG <=> CMP + H+ + Lecithin  (cytosol)
Subsystem: phosphatidylcholine biosynthesis VI

1. Acyl-Coa:Malonyl-Coa C-Acyltransferase (Decarboxylating, Oxoacyl- And Enoyl-Reducing, Thioester-Hydrolysing), EC 2.3.1.161
   11 NADPH + S-Adenosyl-L-methionine + Acetyl-CoA + 18 H+ + 8 Malonyl-CoA => 6 H2O + 11 NADP + 9 CoA + 8 CO2 + S-Adenosyl-homocysteine + Dihydromonacolin L  (cytosol)
Subsystem: lovastatin biosynthesis

1. Reduced Flavodoxin:Dinitrogen Oxidoreductase (Atp-Hydrolysing), EC 1.19.6.1
   H2O + ATP + 7 H+ + N2 + 6 Reduced-flavodoxins <=> ADP + Phosphate + 2 NH3 + 6 Oxidized-flavodoxins  (cytosol)
Subsystem: nitrogen fixation II (flavodoxin)

1. bifurcating [FeFe] hydrogenase, EC 1.12.1.4
   NAD + 2 H2 + 2 Oxidized-ferredoxins <=> NADH + 3 H+ + 2 Reduced-ferredoxins  (cytosol)
Subsystem: hydrogen production I

1. RXN-9458.ce
   2 Fe2+ [extracellular] <=> 2 Fe2+ [cytosol]
Subsystem: iron reduction and absorption

1. yersiniabactin synthase
   (salicyl)adenylate + NADPH + 3 S-Adenosyl-L-methionine + 8 H+ + Malonyl-CoA + 3 L-Cysteine => Yersiniabactin + 8 H2O + NADP + CoA + AMP + 3 S-Adenosyl-homocysteine  (cytosol)
2. rxn44229_c
   6 NADPH + 3 S-Adenosyl-L-methionine + 3 H+ + Malonyl-CoA + 3 L-Cysteine + (salicyl)adenylate <=> 8 H2O + 6 NADP + CoA + AMP + Yersiniabactin  (cytosol)
Subsystem: yersiniabactin biosynthesis

1. NITROGENASE-RXN, EC 1.18.6.1
   16 H2O + 16 ATP + N2 + 8 Reduced-ferredoxins <=> 16 ADP + 16 Phosphate + 2 NH3 + 6 H+ + H2 + 8 Oxidized-ferredoxins  (cytosol)
Subsystem: nitrogen fixation I (ferredoxin)

1. rxn46468_c, EC 2.1.3.2
   Phosphate + H+ => L-Aspartate + Carbamoylphosphate  (cytosol)
Subsystem: superpathway of histidine, purine, and pyrimidine biosynthesis

1. rxn48224_c
   L-Alanine => Pyruvate + L-Phenylalanine  (cytosol)
Subsystem: L-phenylalanine degradation III

1. rxn45449_c
   L-Alanine => Pyruvate + L-Tyrosine  (cytosol)
Subsystem: L-tyrosine degradation III

1. rxn43925_c
   Acetyl-CoA + 3 H+ + 3 Malonyl-CoA + ACP <=> H2O + 4 CoA + 3 CO2  (cytosol)
Subsystem: 6'-dechloromelleolide F biosynthesis

1. rxn44874_c
   2 NADPH + O2 + Trichloroacetate <=> 2 NADP + 2 H+ + 3 Cl- + Oxalate  (cytosol)
Subsystem: trichloroethene degradation